A KEGG organism pathway
Organism: Burkholderia sp. PAMC 26561 (Prokaryotes > Bacteria > Betaproteobacteria > Burkholderia)
Projected from a reference pathway through KEGG orthologs, so not all of it need apply to this organism.

## Reaction sequence 1
(1) Pyruvate + Thiamin diphosphate => 2-(alpha-Hydroxyethyl)thiamine diphosphate. Pyruvate + Thiamin diphosphate <=> 2-(alpha-Hydroxyethyl)thiamine diphosphate + CO2 (R00014, EC 1.2.4.1). Catalysed by pyruvate dehydrogenase E1 component: aceE (AXG89_11300), AXG89_14685.
(2) 2-(alpha-Hydroxyethyl)thiamine diphosphate + Enzyme N6-(lipoyl)lysine <=> [Dihydrolipoyllysine-residue acetyltransferase] S-acetyldihydrolipoyllysine + Thiamin diphosphate (R03270, EC 1.2.4.1). Catalysed by pyruvate dehydrogenase E1 component: aceE, AXG89_14685.
(3) [Dihydrolipoyllysine-residue acetyltransferase] S-acetyldihydrolipoyllysine <=> Acetyl-CoA + Enzyme N6-(dihydrolipoyl)lysine. Acetyl-CoA + Enzyme N6-(dihydrolipoyl)lysine <=> CoA + [Dihydrolipoyllysine-residue acetyltransferase] S-acetyldihydrolipoyllysine (R02569, EC 2.3.1.12). Catalysed by pyruvate dehydrogenase E2 component (dihydrolipoyllysine-residue acetyltransferase): AXG89_11305.
Alternative to steps 1-3: Pyruvate => Acetyl-CoA. Pyruvate + CoA + NAD+ <=> Acetyl-CoA + CO2 + NADH + H+ (R00209, EC 1.2.1.104). Catalysed by pyruvate dehydrogenase E1 component: aceE, AXG89_14685; dihydrolipoyl dehydrogenase: AXG89_11310, AXG89_14830, AXG89_17475; pyruvate dehydrogenase E2 component (dihydrolipoyllysine-residue acetyltransferase): AXG89_11305.
(4) Enzyme N6-(dihydrolipoyl)lysine <=> Enzyme N6-(lipoyl)lysine. Enzyme N6-(dihydrolipoyl)lysine + NAD+ <=> Enzyme N6-(lipoyl)lysine + NADH + H+ (R07618, EC 1.8.1.4). Catalysed by dihydrolipoyl dehydrogenase: AXG89_11310, AXG89_14830, AXG89_17475.

## Reaction sequence 2
(1) Phosphoenolpyruvate + CO2 => Oxaloacetate. Orthophosphate + Oxaloacetate <=> H2O + Phosphoenolpyruvate + CO2 (R00345, EC 4.1.1.31). Catalysed by phosphoenolpyruvate carboxylase: AXG89_09825.
(2) Oxaloacetate <=> (S)-Malate. (S)-Malate + NAD+ <=> Oxaloacetate + NADH + H+ (R00342, EC 1.1.1.37). Catalysed by malate dehydrogenase: AXG89_19960.

## Further reactions
(S)-Malate <=> Pyruvate + CO2. (S)-Malate + NADP+ <=> Pyruvate + CO2 + NADPH + H+ (R00216, EC 1.1.1.40). Catalysed by malate dehydrogenase (oxaloacetate-decarboxylating)(NADP+): AXG89_04565, AXG89_08440, AXG89_16790.
Acetyl phosphate <=> Acetate. ATP + Acetate <=> ADP + Acetyl phosphate (R00315, EC 2.7.2.1). Catalysed by acetate kinase: AXG89_22470.
Pyruvate <=> Phosphoenolpyruvate. ATP + Pyruvate + H2O <=> AMP + Phosphoenolpyruvate + Orthophosphate (R00199, EC 2.7.9.2). Catalysed by pyruvate, water dikinase: AXG89_12040.
Phosphoenolpyruvate => Pyruvate. ATP + Pyruvate <=> ADP + Phosphoenolpyruvate (R00200, EC 2.7.1.40). Catalysed by pyruvate kinase: AXG89_08965.
Acetyl phosphate => Acetate. Acetyl phosphate + H2O <=> Acetate + Orthophosphate (R00317, EC 3.6.1.7). Catalysed by acylphosphatase: AXG89_19110.
Acetate <=> Acetyl adenylate. ATP + Acetate <=> Diphosphate + Acetyl adenylate (R00316, EC 6.2.1.1). Catalysed by acetyl-CoA synthetase: AXG89_05490, AXG89_15415, AXG89_19185.
Acetyl adenylate <=> Acetyl-CoA. Acetyl adenylate + CoA <=> AMP + Acetyl-CoA (R00236, EC 6.2.1.1). Catalysed by acetyl-CoA synthetase: AXG89_05490, AXG89_15415, AXG89_19185.
Acetyl-CoA => Acetoacetyl-CoA. 2 Acetyl-CoA <=> CoA + Acetoacetyl-CoA (R00238, EC 2.3.1.9). Catalysed by acetyl-CoA C-acetyltransferase: AXG89_06625, AXG89_14100, AXG89_14130, AXG89_14725, AXG89_18710, AXG89_24275, AXG89_28415.
Acetyl-CoA => (S)-Malate. (S)-Malate + CoA <=> Acetyl-CoA + H2O + Glyoxylate (R00472, EC 2.3.3.9). Catalysed by malate synthase: AXG89_15385.
Pyruvate => Acetate. Pyruvate + Ubiquinone + H2O <=> Acetate + Ubiquinol + CO2 (R03145, EC 1.2.5.1). Catalysed by pyruvate dehydrogenase (quinone): AXG89_09505, AXG89_22380, AXG89_23920, AXG89_28770.
Acetyl-CoA => Malonyl-CoA. ATP + Acetyl-CoA + HCO3- <=> ADP + Orthophosphate + Malonyl-CoA (R00742, EC 6.4.1.2). Catalysed by acetyl-CoA carboxylase, biotin carboxylase subunit: AXG89_03215; acetyl-CoA carboxylase carboxyl transferase subunit alpha: AXG89_11620; acetyl-CoA carboxylase carboxyl transferase subunit beta: AXG89_20080; acetyl-CoA carboxylase biotin carboxyl carrier protein: AXG89_03210.
Acetyl-CoA <=> Acetate. Acetyl-CoA + Propanoate <=> Acetate + Propanoyl-CoA (R00928, EC 2.8.3.1). Catalysed by propionate CoA-transferase: AXG89_41275.
Acetyl-CoA => alpha-Isopropylmalate. alpha-Isopropylmalate + CoA <=> Acetyl-CoA + 3-Methyl-2-oxobutanoic acid + H2O (R01213, EC 2.3.3.13). Catalysed by 2-isopropylmalate synthase: AXG89_00350, AXG89_07240.
(R)-Lactate => Pyruvate. (R)-Lactate + 2 Ferricytochrome c <=> Pyruvate + 2 Ferrocytochrome c + 2 H+ (R00197, EC 1.1.2.4). Catalysed by D-lactate dehydrogenase (cytochrome): AXG89_08295.
(R)-Lactate <=> Pyruvate. (R)-Lactate + NAD+ <=> Pyruvate + NADH + H+ (R00704, EC 1.1.1.28). Catalysed by D-lactate dehydrogenase: AXG89_09185, AXG89_39860.
Phosphoenolpyruvate => Pyruvate. Nucleoside triphosphate + Pyruvate <=> NDP + Phosphoenolpyruvate (R02320, EC 2.7.1.40). Catalysed by pyruvate kinase: AXG89_08965.
Oxaloacetate <=> Phosphoenolpyruvate. GTP + Oxaloacetate <=> GDP + Phosphoenolpyruvate + CO2 (R00431, EC 4.1.1.32). Catalysed by phosphoenolpyruvate carboxykinase (GTP): AXG89_06000.
Oxaloacetate <=> Phosphoenolpyruvate. ITP + Oxaloacetate <=> IDP + Phosphoenolpyruvate + CO2 (R00726, EC 4.1.1.32). Catalysed by phosphoenolpyruvate carboxykinase (GTP): AXG89_06000.
(S)-Malate <=> Fumarate. (S)-Malate <=> Fumarate + H2O (R01082, EC 4.2.1.2). Catalysed by fumarate hydratase, class I: AXG89_15430; fumarate hydratase, class II: AXG89_01275.
(S)-Lactate => Pyruvate. (S)-Lactate + 2 Ferricytochrome c <=> Pyruvate + 2 Ferrocytochrome c + 2 H+ (R00196, EC 1.1.2.3). Catalysed by L-lactate dehydrogenase (cytochrome): lldD (AXG89_39265).
Ethanol <=> Acetaldehyde. Ethanol + NADP+ <=> Acetaldehyde + NADPH + H+ (R00746, EC 1.1.1.2). Catalysed by alcohol dehydrogenase (NADP+): AXG89_01260, AXG89_36705.
Acetaldehyde <=> Acetate. Acetaldehyde + NAD+ + H2O <=> Acetate + NADH + H+ (R00710, EC 1.2.1.3). Catalysed by aldehyde dehydrogenase (NAD+): AXG89_01675, AXG89_07540, AXG89_17665, AXG89_35590, AXG89_39525, AXG89_39610.
Acetaldehyde <=> Acetate. Acetaldehyde + NADP+ + H2O <=> Acetate + NADPH + H+ (R00711, EC 1.2.1.-). Catalysed by aldehyde dehydrogenase: AXG89_34570.
Ethanol <=> Acetaldehyde. Ethanol + NAD+ <=> Acetaldehyde + NADH + H+ (R00754, EC 1.1.1.1). Catalysed by S-(hydroxymethyl)glutathione dehydrogenase / alcohol dehydrogenase: AXG89_09075, AXG89_39275.
(R)-S-Lactoylglutathione => (R)-Lactate. (R)-S-Lactoylglutathione + H2O <=> Glutathione + (R)-Lactate (R01736, EC 3.1.2.6). Catalysed by hydroxyacylglutathione hydrolase: AXG89_00860, AXG89_06405.
(R)-Lactaldehyde <=> Methylglyoxal. (R)-Lactaldehyde + NAD+ <=> Methylglyoxal + NADH + H+ (R02527, EC 1.1.1.79). Catalysed by glyoxylate/hydroxypyruvate reductase: AXG89_06560, AXG89_17905, AXG89_39510.
Methylglyoxal => Pyruvate. Methylglyoxal + NAD+ + H2O <=> Pyruvate + NADH + H+ (R00203, EC 1.2.1.22). Catalysed by lactaldehyde dehydrogenase / glycolaldehyde dehydrogenase: AXG89_13805.
(S)-Lactaldehyde => (S)-Lactate. (S)-Lactaldehyde + NAD+ + H2O <=> (S)-Lactate + NADH + H+ (R01446, EC 1.2.1.22). Catalysed by lactaldehyde dehydrogenase / glycolaldehyde dehydrogenase: AXG89_13805.
(R)-S-Lactoylglutathione <=> Methylglyoxal. (R)-S-Lactoylglutathione <=> Glutathione + Methylglyoxal (R02530, EC 4.4.1.5). Catalysed by lactoylglutathione lyase: AXG89_08670, AXG89_35830.

## Other genes on the map
AXG89_01155: D-glycerate dehydrogenase [K00090; EC 1.1.1.79, 1.1.1.81, 1.1.1.215]
AXG89_13870: D-glycerate dehydrogenase [K00090; EC 1.1.1.79, 1.1.1.81, 1.1.1.215]

## Compounds on the reference map, across all species
Pyruvate; Acetyl-CoA; Acetate; Oxaloacetate; Succinate; Formate; Thiamin diphosphate; Phosphoenolpyruvate; Malonyl-CoA; Acetaldehyde; Fumarate; (S)-Malate; (S)-Lactate; Acetyl phosphate; (R)-Lactate; Acetoacetyl-CoA; (S)-Lactaldehyde; Ethanol; Methylglyoxal; (R)-Lactaldehyde; (R)-2-Hydroxybutane-1,2,4-tricarboxylate; (R)-2-Ethylmalate; alpha-Isopropylmalate; Acetylenedicarboxylate; (R)-S-Lactoylglutathione; 2-Hydroxyethylenedicarboxylate; 2-(alpha-Hydroxyethyl)thiamine diphosphate; Acetyl adenylate; 2-Propylmalate; Enzyme N6-(lipoyl)lysine; Enzyme N6-(dihydrolipoyl)lysine; [Dihydrolipoyllysine-residue acetyltransferase] S-acetyldihydrolipoyllysine

The pathway described above: Pyruvate metabolism - Burkholderia sp. PAMC 26561
KEGG pathway bum00620
Class: Metabolism > Carbohydrate metabolism

## Modules complete in this genome
CAM (Crassulacean acid metabolism), dark (M00168)
Pyruvate oxidation, pyruvate => acetyl-CoA (M00307)

## Related pathways
Glycolysis / Gluconeogenesis; Citrate cycle (TCA cycle); Fatty acid biosynthesis; Alanine, aspartate and glutamate metabolism; Glycine, serine and threonine metabolism; Valine, leucine and isoleucine biosynthesis; Lysine biosynthesis; Glyoxylate and dicarboxylate metabolism; Propanoate metabolism; Butanoate metabolism; Nicotinate and nicotinamide metabolism
